One subsystem of Achromobacter xylosoxidans GCA_001299035.1 (cristalzucsd/Achromobacter_xylosoxidans), a genome-scale metabolic model of Achromobacter xylosoxidans: 14 reactions and 18 genes.
The model file names no subsystems; reactions are grouped by the subsystem or pathway that their identifiers have in BiGG, VMH, KEGG or MetaCyc, so a group may be only a fragment of its pathway.

reaction | equation | compartment | EC | gene rule | PMID
Phosphoribosylpyrophosphate synthetase | Alpha-D-Ribose 5-phosphate + ATP <-> H+ + 5-Phospho-alpha-D-ribose 1-diphosphate + AMP | cytoplasm | 2.7.6.1 | G_CUI80636__46__1 [CUI80636.1] | -
ATP phosphoribosyltransferase | ATP + 5-Phospho-alpha-D-ribose 1-diphosphate -> 1-(5-Phosphoribosyl)-ATP + Diphosphate | cytoplasm | 2.4.2.17 | G_CUI92044__46__1 [CUI92044.1] and G_CUJ52767__46__1 [CUJ52767.1] | -
Phosphoribosyl-ATP pyrophosphatase | 1-(5-Phosphoribosyl)-ATP + H2O -> 1-(5-Phosphoribosyl)-AMP + H+ + Diphosphate | cytoplasm | 3.6.1.31 | G_CUI91829__46__1 [CUI91829.1] | -
Phosphoribosyl-AMP cyclohydrolase | 1-(5-Phosphoribosyl)-AMP + H2O -> 1-(5-Phosphoribosyl)-5-[(5-phosphoribosylamino)methylideneamino]imidazole-4-carboxamide | cytoplasm | 3.5.4.19 | G_CUI91855__46__1 [CUI91855.1] | -
1-(5-phosphoribosyl)-5-[(5-phosphoribosylamino)methylideneamino)imidazole-4-carboxamide isomerase | 1-(5-Phosphoribosyl)-5-[(5-phosphoribosylamino)methylideneamino]imidazole-4-carboxamide <-> 5-[(5-phospho-1-deoxyribulos-1-ylamino)methylideneamino]-1-(5-phosphoribosyl)imidazole-4-carboxamide | cytoplasm | 5.3.1.16 | G_CUI91910__46__1 [CUI91910.1] | -
Imidazole-glycerol-3-phosphate synthase | L-Glutamine + 5-[(5-phospho-1-deoxyribulos-1-ylamino)methylideneamino]-1-(5-phosphoribosyl)imidazole-4-carboxamide -> H+ + 5-Amino-1-(5-Phospho-D-ribosyl)imidazole-4-carboxamide + D-erythro-1-(Imidazol-4-yl)glycerol 3-phosphate + L-Glutamate | cytoplasm | 4.1.3.-, 2.4.2.- | G_CUI91941__46__1 [CUI91941.1] and G_CUI91882__46__1 [CUI91882.1] | -
Imidazoleglycerol-phosphate dehydratase | D-erythro-1-(Imidazol-4-yl)glycerol 3-phosphate -> 3-(Imidazol-4-yl)-2-oxopropyl phosphate + H2O | cytoplasm | 4.2.1.19 | G_CUI91968__46__1 [CUI91968.1] | -
Histidinol-phosphate transaminase | L-Glutamate + 3-(Imidazol-4-yl)-2-oxopropyl phosphate -> 2-Oxoglutarate + L-Histidinol phosphate | cytoplasm | 2.6.1.9 | G_CUI91991__46__1 [CUI91991.1] or G_CUJ52680__46__1 [CUJ52680.1] | -
Histidinol-phosphatase | L-Histidinol phosphate + H2O -> Phosphate + L-Histidinol | cytoplasm | 3.1.3.15 | G_CUJ62125__46__1 [CUJ62125.1] or G_CUI85551__46__1 [CUI85551.1] | -
Histidinol dehydrogenase | 2 Nicotinamide adenine dinucleotide + H2O + L-Histidinol -> 3 H+ + L-Histidine + 2 Nicotinamide adenine dinucleotide - reduced | cytoplasm | 1.1.1.23 | G_CUI92012__46__1 [CUI92012.1] | -
Histidase r | L-Histidine -> Ammonium + Urocanate | cytoplasm | 4.3.1.3 | G_CUI94549__46__1 [CUI94549.1] | -
Urocanase | H2O + Urocanate -> 4-Imidazolone-5-propanoate | cytoplasm | 4.2.1.49 | G_CUI94505__46__1 [CUI94505.1] | -
4 Imidazolone 5 propanoate propionase | H2O + 4-Imidazolone-5-propanoate -> N-Formimino-L-glutamate | cytoplasm | - | G_CUI94568__46__1 [CUI94568.1] | -
N Formimino L glutamate formiminohydrolase | H2O + N-Formimino-L-glutamate -> L-Glutamate + Formamide | cytoplasm | - | G_CUJ16441__46__1 [CUJ16441.1] | -

Subsystem: Histidine metabolism